Cardiolipin Biosynthesis CL(22:6(4Z,7Z,10Z,13Z,16Z,19Z)/22:5(7Z,10Z,13Z,16Z,19Z)/22:6(4Z,7Z,10Z,13Z,16Z,19Z)/20:3(11Z,14Z,17Z)) (SMP0255717)

Organism: Homo sapiens
Category: Metabolite Pathway / Metabolic

Reactions among these elements
1. Dihydroxyacetone phosphate + NADH => Glycerol 3-phosphate + NAD; catalysed by Glycerol-3-phosphate dehydrogenase [NAD(+)], cytoplasmic (GPD1)
2. Docosahexaenoyl-CoA + Glycerol 3-phosphate => Coenzyme A + LysoPA(22:6(4Z,7Z,10Z,13Z,16Z,19Z)/0:0); catalysed by Glycerol-3-phosphate acyltransferase (GPAM)
3. LysoPA(22:6(4Z,7Z,10Z,13Z,16Z,19Z)/0:0) + Clupanodonoyl-CoA => PA(22:6(4Z,7Z,10Z,13Z,16Z,19Z)/22:5(7Z,10Z,13Z,16Z,19Z)) + Coenzyme A; catalysed by 1-Acyl-sn-glycerol-3-phosphate acyltransferase epsilon (AGPAT5)
4. Cytidine triphosphate + PA(22:6(4Z,7Z,10Z,13Z,16Z,19Z)/22:5(7Z,10Z,13Z,16Z,19Z)) => Pyrophosphate + CDP-DG(22:6(4Z,7Z,10Z,13Z,16Z,19Z)/22:5(7Z,10Z,13Z,16Z,19Z)); catalysed by Phosphatidate cytidylyltransferase 2 (CDS2)
5. CDP-DG(22:6(4Z,7Z,10Z,13Z,16Z,19Z)/22:5(7Z,10Z,13Z,16Z,19Z)) + Glycerol 3-phosphate => PGP(22:6(4Z,7Z,10Z,13Z,16Z,19Z)/22:5(7Z,10Z,13Z,16Z,19Z)) + Cytidine monophosphate; catalysed by CDP-diacylglycerol--glycerol-3-phosphate 3-phosphatidyltransferase, mitochondrial (PGS1)

Proteins
Glycerol-3-phosphate dehydrogenase [NAD(+)], cytoplasmic (GPD1, P21695); 1-Acyl-sn-glycerol-3-phosphate acyltransferase epsilon (AGPAT5, Q9NUQ2); Phosphatidate cytidylyltransferase 2 (CDS2, O95674); CDP-diacylglycerol--glycerol-3-phosphate 3-phosphatidyltransferase, mitochondrial (PGS1, Q32NB8); Phosphatidylglycerophosphatase and protein-tyrosine phosphatase 1 (PTPMT1, Q8WUK0); Cardiolipin synthase (CRLS1, Q9UJA2); Glycerol-3-phosphate acyltransferase

Genes in the diagram
GPAM

Metabolites
CDP-DG(22:6(4Z,7Z,10Z,13Z,16Z,19Z)/22:5(7Z,10Z,13Z,16Z,19Z)); Clupanodonoyl-CoA; Coenzyme A; Cytidine monophosphate; Cytidine triphosphate; Dihydroxyacetone phosphate; Docosahexaenoyl-CoA; Glycerol 3-phosphate; Hydrogen Ion; LysoPA(22:6(4Z,7Z,10Z,13Z,16Z,19Z)/0:0); NAD; NADH; PA(22:6(4Z,7Z,10Z,13Z,16Z,19Z)/22:5(7Z,10Z,13Z,16Z,19Z)); PG(16:0/16:0); PGP(22:6(4Z,7Z,10Z,13Z,16Z,19Z)/22:5(7Z,10Z,13Z,16Z,19Z)); Phosphate; Pyrophosphate; Water

Summary
Cardiolipin (CL) is an important component of the inner mitochondrial membrane where it constitutes about 20% of the total lipid composition. It is essential for the optimal function of numerous enzymes that are involved in mitochondrial energy metabolism (Wikipedia). Cardiolipin biosynthesis occurs mainly in the mitochondria, but there also exists an alternative synthesis route for CDP-diacylglycerol that takes place in the endoplasmic reticulum. This second route may supplement this pathway. All membrane-localized enzymes are coloured dark green in the image. First, dihydroxyacetone phosphate (or glycerone phosphate) from glycolysis is used by the cytosolic enzyme glycerol-3-phosphate dehydrogenase [NAD(+)] to synthesize sn-glycerol 3-phosphate. Second, the mitochondrial outer membrane enzyme glycerol-3-phosphate acyltransferase esterifies an acyl-group to the sn-1 position of sn-glycerol 3-phosphate to form 1-acyl-sn-glycerol 3-phosphate (lysophosphatidic acid or LPA). Third, the enzyme 1-acyl-sn-glycerol-3-phosphate acyltransferase converts LPA into phosphatidic acid (PA or 1,2-diacyl-sn-glycerol 3-phosphate) by esterifying an acyl-group to the sn-2 position of the glycerol backbone. PA is then transferred to the inner mitochondrial membrane to continue cardiolipin synthesis. Fourth, magnesium-dependent phosphatidate cytidylyltransferase catalyzes the conversion of PA into CDP-diacylglycerol. Fifth, CDP-diacylglycerol--glycerol-3-phosphate 3-phosphatidyltransferase synthesizes phosphatidylglycerophosphate (PGP). Sixth, phosphatidylglycerophosphatase and protein-tyrosine phosphatase dephosphorylates PGP to form phosphatidylglycerol (PG). Last, cardiolipin synthase catalyzes the synthesis of cardiolipin by transferring a phosphatidyl group from a second CDP-diacylglycerol to PG. It requires a divalent metal cation cofactor.

References
PMID 16678169, PMID 21173190, PMID 22409430, PMID 18238778, PMID 16460752, PMID 24549054, PMID 7772607, PMID 14702039, PMID 17974005